Inositol phosphate metabolism in Enterococcus faecalis SF370
Subsystem of AGORA2 Enterococcus faecalis SF370, a genome-scale metabolic model of Enterococcus faecalis SF370, version 2.01. It holds 3 reactions and 1 gene.

- H2O + 1D-myo-inositol 1-phosphate(2-) -> myo-inositol + phosphate in the cytosol. Myo-Inositol 1-Phosphatase (EC 3.1.3.25), encoded by UM3_RS16065.
- H2O + 1D-myo-inositol 3-phosphate(2-) -> myo-inositol + phosphate in the cytosol. Myo-Inositol 3-Phosphatase (EC 3.1.3.25), encoded by UM3_RS16065.
- H2O + 1D-myo-inositol 4-phosphate(2-) -> myo-inositol + phosphate in the cytosol. Myo-Inositol 4-Phosphatase (EC 3.1.3.25), encoded by UM3_RS16065.